Genome-scale model of Yarrowia lipolytica W29 (yhong075-sketch/iyali26_gem): Transport, ER to ER membrane
Organism: Yarrowia lipolytica
4 reactions.

1. lignoceric acid transport, ER membrane-ER
   lignoceric acid [endosomal membrane] <=> lignoceric acid [endoplasmic reticulum]

2. cerotic acid transport, ER membrane-ER
   cerotic acid [endosomal membrane] <=> cerotic acid [endoplasmic reticulum]

3. ergosterol transport, ER-ER membrane
   ergosterol [endoplasmic reticulum] <=> ergosterol [endosomal membrane]

4. phosphate transport, ER-ER membrane
   phosphate [endoplasmic reticulum] => phosphate [endosomal membrane]